Cecum.out.p_ctg.gfa.seq.fa.len.linear.fa.bin.684 (ParkinsonLab/ChickenGIT_modeling): pyrimidine deoxyribonucleotide phosphorylation
Organism: an organism or community that the file does not name
12 reactions and 2 genes.

- ATP + 2'-Deoxy-5-hydroxymethylcytidine-5'-diphosphate <=> ADP + 2'-Deoxy-5-hydroxymethylcytidine-5'-triphosphate in the cytosol. ATP:2'-deoxy-5-hydroxymethylcytidine-5'-diphosphate phosphotransferase (EC 2.7.4.6), encoded by sequence_11_14347_13709 or sequence_5_97095_97733.
- ATP + UDP <=> ADP + UTP in the cytosol. ATP:UDP phosphotransferase (EC 2.7.4.6), encoded by sequence_11_14347_13709 or sequence_5_97095_97733.
- ATP + GDP <=> ADP + GTP in the cytosol. ATP:GDP phosphotransferase (EC 2.7.4.6), encoded by sequence_11_14347_13709 or sequence_5_97095_97733.
- ATP + NDP <=> ADP + NTP in the cytosol. ATP:nucleoside-diphosphate phosphotransferase (EC 2.7.4.6), encoded by sequence_11_14347_13709 or sequence_5_97095_97733.
- ATP + CDP <=> ADP + CTP in the cytosol. ATP:CDP phosphotransferase (EC 2.7.4.6), encoded by sequence_11_14347_13709 or sequence_5_97095_97733.
- ATP + IDP <=> ADP + ITP in the cytosol. ATP:IDP phosphotransferase (EC 2.7.4.6), encoded by sequence_11_14347_13709 or sequence_5_97095_97733.
- ATP + dADP <=> ADP + dATP in the cytosol. ATP:dADP phosphotransferase (EC 2.7.4.6), encoded by sequence_11_14347_13709 or sequence_5_97095_97733.
- ATP + dGDP <=> ADP + dGTP in the cytosol. ATP:dGDP phosphotransferase (EC 2.7.4.6), encoded by sequence_11_14347_13709 or sequence_5_97095_97733.
- ATP + dTDP <=> ADP + TTP in the cytosol. ATP:dTDP phosphotransferase (EC 2.7.4.6), encoded by sequence_11_14347_13709 or sequence_5_97095_97733.
- ATP + dCDP <=> ADP + dCTP in the cytosol. ATP:dCDP phosphotransferase (EC 2.7.4.6), encoded by sequence_11_14347_13709 or sequence_5_97095_97733.
- ATP + dUDP <=> ADP + dUTP in the cytosol. ATP:dUDP phosphotransferase (EC 2.7.4.6), encoded by sequence_11_14347_13709 or sequence_5_97095_97733.
- ATP + dIDP <=> ADP + dITP in the cytosol. ATP:dIDP phosphotransferase (EC 2.7.4.6), encoded by sequence_11_14347_13709 or sequence_5_97095_97733.